glycerol degradation I in an organism or community that the file does not name
Subsystem of output (mishakula-group/BioEMMA_article), a genome-scale metabolic model of an organism or community that the file does not name. It holds 8 reactions and 5 genes.

1. ATP:glycerol 3-phosphotransferase, EC 2.7.1.30
   ATP + Glycerol -> H+ + ADP + Glycerol-3-phosphate  (cytosol)
   Genes: GJPNBCKF_03227

2. glycerol-3-phosphate dehydrogenase (menaquinone 7), EC 1.1.5.3
   Glycerol-3-phosphate + Menaquinone 7 -> Glycerone-phosphate + mql7  (cytosol)
   Genes: GJPNBCKF_00964 and GJPNBCKF_00965 and GJPNBCKF_00966 and GJPNBCKF_02756

3. sn-glycerol 3-phosphate:ubiquinone-8 oxidoreductase, EC 1.1.5.3
   Glycerol-3-phosphate + Ubiquinone-8 -> Glycerone-phosphate + Ubiquinol-8  (cytosol)
   Genes: GJPNBCKF_00964 and GJPNBCKF_00965 and GJPNBCKF_00966 and GJPNBCKF_02756

4. glycerol-3-phosphate dehydrogenase (menaquinone-8), EC 1.1.5.3
   Glycerol-3-phosphate + Menaquinone 8 -> Glycerone-phosphate + Menaquinol 8  (cytosol)
   Genes: GJPNBCKF_00964 and GJPNBCKF_00965 and GJPNBCKF_00966 and GJPNBCKF_02756

5. anaerobic glycerol-3-phosphate dehydrogenase, EC 1.1.5.3
   Glycerol-3-phosphate + 2-Demethylmenaquinone 8 -> Glycerone-phosphate + 2-Demethylmenaquinol 8  (cytosol)
   Genes: GJPNBCKF_00964 and GJPNBCKF_00965 and GJPNBCKF_00966 and GJPNBCKF_02756

6. glycerol-3-phosphate dehydrogenase (methylmenaquinone 7), EC 1.1.5.3
   Glycerol-3-phosphate + methylmenaquinone 7 -> Glycerone-phosphate + methymenaquinol 7  (cytosol)
   Genes: GJPNBCKF_00964 and GJPNBCKF_00965 and GJPNBCKF_00966 and GJPNBCKF_02756

7. sn-glycerol 3-phosphate:ubiquinone oxidoreductase, EC 1.1.5.3
   Glycerol-3-phosphate + Q -> Glycerone-phosphate + QH2  (cytosol)
   Genes: GJPNBCKF_00964 and GJPNBCKF_00965 and GJPNBCKF_00966 and GJPNBCKF_02756

8. sn-glycerol 3-phosphate:quinone oxidoreductase, EC 1.1.5.3
   Glycerol-3-phosphate + Chinone -> Glycerone-phosphate + Quinol  (cytosol)
   Genes: GJPNBCKF_00964 and GJPNBCKF_00965 and GJPNBCKF_00966 and GJPNBCKF_02756